Lysine biosynthesis in Janthinobacterium sp. (strain Marseille)
Subsystem of Path2Models BMID000000140217, a genome-scale metabolic model of Janthinobacterium sp. (strain Marseille). It holds 17 reactions and 27 genes.
The model assigns no subsystems; reactions are grouped by the KEGG pathway of their KEGG reaction, so a group may be only a fragment of its pathway. Arrows are two-way because the pipeline did not curate directions.

- ATP + L-aspartate(1-) <-> 4-phosphonato-L-aspartic acid(2-) + ADP in the intracellular. ATP:L-aspartate 4-phosphotransferase (EC 2.7.2.4), encoded by mma_2104 or MetaCyc_GJ8U_2142_MONOMER.
- H(+) + 4-phosphonato-L-aspartic acid(2-) + NADPH <-> L-aspartate 4-semialdehyde + NADP(+) + phosphate in the intracellular. L-Aspartate-4-semialdehyde:NADP+ oxidoreductase (phosphorylating) (EC 1.2.1.11), encoded by mma_2168 or MetaCyc_GJ8U_2207_MONOMER.
- H(+) + NADH(2-) + L-aspartate 4-semialdehyde <-> L-homoserine zwitterion + NAD(+) in the intracellular. L-Homoserine:NAD+ oxidoreductase (EC 1.1.1.3), encoded by mma_1312.
- H(+) + L-aspartate 4-semialdehyde + NADPH <-> L-homoserine zwitterion + NADP(+) in the intracellular. L-homoserine:NADP+ oxidoreductase (EC 1.1.1.3), encoded by mma_1312 or MetaCyc_GJ8U_1337_MONOMER.
- H(+) + NADPH + (S)-2,3-dihydrodipicolinate <-> (S)-2,3,4,5-tetrahydrodipicolinate(2-) + NADP(+) in the intracellular. 2,3,4,5-Tetrahydrodipicolinate:NADP+ oxidoreductase (EC 1.3.1.26), encoded by mma_2892.
- H(+) + NADH(2-) + (S)-2,3-dihydrodipicolinate <-> (S)-2,3,4,5-tetrahydrodipicolinate(2-) + NAD(+) in the intracellular. 2,3,4,5-Tetrahydrodipicolinate:NAD+ oxidoreductase (EC 1.3.1.26), encoded by mma_2892.
- H2O + (S)-2,3,4,5-tetrahydrodipicolinate(2-) + succinyl-CoA(5-) <-> CoA + L-2-succinylamino-6-oxoheptanedioate(3-) in the intracellular. Succinyl-CoA:2,3,4,5-tetrahydropyridine-2,6-dicarboxylate N-succinyltransferase (EC 2.3.1.117), encoded by mma_2069.
- L-2-succinylamino-6-oxoheptanedioate(3-) + L-glutamate <-> N-(3-carboxylatopropionyl)-LL-2,6-diaminopimelate(2-) + 2-oxoglutarate in the intracellular. N-Succinyl-L-2,6-diaminoheptanedioate:2-oxoglutarate amino-transferase (EC 2.6.1.17), encoded by mma_0683 or mma_2068 or MetaCyc_GJ8U_2105_MONOMER.
- 2-oxoglutarate + L-2-aminoadipate <-> 2-oxoadipate(2-) + L-glutamate in the intracellular. L-2-aminoadipate:2-oxoglutarate aminotransferase (EC 2.6.1.39), encoded by mma_0702.
- succinate(2-) + (2S,6S)-2,6-diaminopimelic acid dizwitterion <-> N-(3-carboxylatopropionyl)-LL-2,6-diaminopimelate(2-) + H2O in the intracellular. N-Succinyl-LL-2,6-diaminoheptanedioate amidohydrolase (EC 3.5.1.18), encoded by mma_2072 or MetaCyc_GJ8U_2109_MONOMER.
- H(+) + H2O + (S)-2,3,4,5-tetrahydrodipicolinate(2-) <-> (S)-2-amino-6-oxopimelate in the intracellular. R04336 (EC 3.5.99.-), no gene assigned.
- pyruvate + L-aspartate 4-semialdehyde <-> H(+) + H2O + (4S)-4-hydroxy-2,3,4,5-tetrahydro-(2S)-dipicolinate in the intracellular. L-aspartate-4-semialdehyde hydro-lyase [adding pyruvate and cyclizing; (2S,4S)-4-hydroxy-2,3,4,5-tetrahydrodipicolinate-forming] (EC 4.3.3.-, 4.3.3.7), encoded by mma_1282 or mma_1802 or MetaCyc_GJ8U_1307_MONOMER or MetaCyc_GJ8U_1839_MONOMER.
- H(+) + UDP-N-acetylmuramoyl-L-alanyl-D-glutamyl-6-carboxy-L-lysyl-D-alanyl-D-alanine + ADP + phosphate <-> UDP-N-acetylmuramoyl-L-alanyl-D-gamma-glutamyl-meso-2,6-diaminoheptanedioate(4-) + ATP + D-alanyl-D-alanine in the intracellular. UDP-N-acetylmuramoyl-L-alanyl-D-glutamyl-meso-2,6-diaminoheptanedioate:D-alanyl-D-alanine ligase(ADP-forming) (EC 6.3.2.10, 6.3.2.15), encoded by mma_3019 or MetaCyc_GJ8U_3064_MONOMER.
- H(+) + UDP-N-acetylmuramoyl-L-alanyl-D-gamma-glutamyl-meso-2,6-diaminoheptanedioate(4-) + ADP + phosphate <-> ATP + meso-2,6-diaminopimelic acid dizwitterion + UDP-N-acetylmuramoyl-L-alanyl-D-glutamate(4-) in the intracellular. UDP-N-acetylmuramoyl-L-alanyl-D-glutamate:(L)-meso-2,6-diaminoheptanedioate gamma-ligase (ADP-forming) (EC 6.3.2.13), encoded by mma_3020 or MetaCyc_GJ8U_3065_MONOMER.
- (2S,6S)-2,6-diaminopimelic acid dizwitterion <-> meso-2,6-diaminopimelic acid dizwitterion in the intracellular. LL-2,6-Diaminoheptanedioate 2-epimerase (EC 5.1.1.7), encoded by mma_3201 or MetaCyc_GJ8U_3247_MONOMER.
- H(+) + meso-2,6-diaminopimelic acid dizwitterion <-> CO(2) + L-lysinium(1+) in the intracellular. meso-2,6-diaminoheptanedioate carboxy-lyase (L-lysine-forming) (EC 4.1.1.20), encoded by mma_3371 or MetaCyc_GJ8U_3418_MONOMER.
- H2O + but-1-ene-1,2,4-tricarboxylate <-> (2R)-homocitrate in the intracellular. 2-Hydroxybutane-1,2,4-tricarboxylate hydro-lyase (EC 4.2.1.114, 4.2.1.36, 4.2.1.79), encoded by mma_1501.